Pathway: Sulfur relay system - Alteromonas mediterranea UM7
KEGG pathway amai04122
Organism: Alteromonas mediterranea UM7 (Prokaryotes > Bacteria > other Gammaproteobacteria > Alteromonas)
Derived from the reference map by orthology, which does not show that the pathway is active here.
Class: Genetic Information Processing > Folding, sorting and degradation

Interactions and regulation (reference wiring, genes placed by orthology):
Key: -> activation, -| inhibition, => induced expression, =| repressed expression, --- binding, -+- dissociation, ..> indirect effect, -/- lost interaction, ... state change.
I635_13785 [iscS] -> I635_10950 [TST]
I635_13785 [iscS] -> I635_20090 [tusA]
I635_20090 [tusA] -> I635_11020 [tusD]
I635_11020 [tusD] -> I635_11025 [tusC]; I635_11035 [tusE]
I635_11035 [tusE] -> mnmA (binding/association)
I635_11795 [moaD] --- I635_11810 [moeB]
I635_11795 [moaD] -> I635_11790 [MOCS2B]
I635_13785 [iscS] -> I635_11810 [moeB]
I635_00645 [thiS] -> I635_00650 [thiF]

Genes:
I635_13785: cysteine desulfurase [K04487; EC 2.8.1.7]
I635_10950: rhodanese-related sulfurtransferase [K01011; EC 2.8.1.1, 2.8.1.2]
I635_20090: sulfur transfer protein SirA [K04085; EC 2.8.1.-]
I635_11025: DsrE family protein [K07236]
I635_11020: sulfur transfer complex subunit TusD [K07235; EC 2.8.1.-]
I635_11035: sulfite reductase subunit gamma-like protein [K11179; EC 2.8.1.-]
mnmA (I635_09620): tRNA-specific 2-thiouridylase MnmA [K00566; EC 2.8.1.13]
I635_11790: molybdenum cofactor biosynthesis protein E [K03635; EC 2.8.1.12]
moaA (I635_07215): molybdenum cofactor biosynthesis protein A [K03639; EC 4.1.99.22]
I635_11795: molybdopterin converting factor subunit 1 [K03636]
I635_11810: molybdopterin biosynthesis protein MoeB [K21029; EC 2.7.7.80]
I635_11800: molybdenum cofactor biosynthesis protein C [K03637; EC 4.6.1.17]
I635_11805: molybdenum cofactor biosynthesis protein B [K03638; EC 2.7.7.75]
I635_00645: sulfur carrier protein ThiS [K03154]
I635_00650: Thiamine biosynthesis protein ThiF [K03148; EC 2.7.7.73]
